Caffeine metabolism in Mycobacterium bovis (strain ATCC BAA-935 / AF2122/97)
Subsystem of Path2Models BMID000000140777, a genome-scale metabolic model of Mycobacterium bovis (strain ATCC BAA-935 / AF2122/97). It holds 1 reaction and 1 gene.
The model assigns no subsystems; reactions are grouped by the KEGG pathway of their KEGG reaction, so a group may be only a fragment of its pathway. Arrows are two-way because the pipeline did not curate directions.

- 1,7-dimethylxanthine ⇌ 5-acetamido-6-formamido-3-methyluracil in the intracellular. R07940 (EC 2.3.1.5), encoded by Mb3596c.